One subsystem of manualGapfilling (sysbiolux/ISB705MetabolicNetworkModeling), a genome-scale metabolic model of Arabidopsis thaliana: 3 reactions.

reaction | equation | compartment | EC | gene rule | PMID
TCM7 | Oxaloacetate_c [unknownCompartment3] <=> Oxaloacetate_m [unknownCompartment5] | several | - | - | -
TCP12 | Oxaloacetate_c [unknownCompartment3] <=> Oxaloacetate_p [unknownCompartment6] | several | - | - | -
TCX17 | Oxaloacetate_c [unknownCompartment3] <=> Oxaloacetate_x [unknownCompartment8] | several | - | - | -

Subsystem: Oxaloacetate transporter